A KEGG organism pathway
Organism: Chryseobacterium sp. (Prokaryotes > Bacteria > Bacteroidota > Chryseobacterium)
Derived from the reference map by orthology, which does not show that the pathway is active here.
Only part of this genome's gene assignments is listed here.

[Reaction sequence 1 (genes listed for only part of it)]
Step 1: Propanoyl-CoA => (S)-Methylmalonyl-CoA. Reaction R01859.
Step 2: (S)-Methylmalonyl-CoA <=> (R)-Methylmalonyl-CoA. (R)-Methylmalonyl-CoA <=> (S)-Methylmalonyl-CoA (R02765, EC 5.1.99.1). Catalysed by methylmalonyl-CoA/ethylmalonyl-CoA epimerase: mce (F7R58_02985).
Step 3: (R)-Methylmalonyl-CoA <=> Succinyl-CoA (R00833, EC 5.4.99.2). Catalysed by methylmalonyl-CoA mutase: scpA (F7R58_00730), F7R58_04570.

[Further reactions]
L-Leucine <=> 4-Methyl-2-oxopentanoate. L-Leucine + 2-Oxoglutarate <=> 4-Methyl-2-oxopentanoate + L-Glutamate (R01090, EC 2.6.1.42). Catalysed by branched-chain amino acid aminotransferase: F7R58_06540.
4-Methyl-2-oxopentanoate + Thiamin diphosphate => 3-Methyl-1-hydroxybutyl-ThPP. 4-Methyl-2-oxopentanoate + Thiamin diphosphate <=> 3-Methyl-1-hydroxybutyl-ThPP + CO2 (R07601, EC 1.2.4.4). Catalysed by 2-oxoisovalerate dehydrogenase E1 component: F7R58_03200.
3-Methyl-1-hydroxybutyl-ThPP + Enzyme N6-(lipoyl)lysine <=> [Dihydrolipoyllysine-residue (2-methylpropanoyl)transferase] S-(3-methylbutanoyl)dihydrolipoyllysine + Thiamin diphosphate (R07602, EC 1.2.4.4). Catalysed by 2-oxoisovalerate dehydrogenase E1 component: F7R58_03200.
Enzyme N6-(dihydrolipoyl)lysine => Enzyme N6-(lipoyl)lysine. Enzyme N6-(dihydrolipoyl)lysine + NAD+ <=> Enzyme N6-(lipoyl)lysine + NADH + H+ (R07618, EC 1.8.1.4). Catalysed by dihydrolipoyl dehydrogenase: lpdA (F7R58_04250), lpdA (F7R58_05720).
3-Methylcrotonyl-CoA => 3-Methylglutaconyl-CoA. ATP + 3-Methylcrotonyl-CoA + HCO3- <=> ADP + Orthophosphate + 3-Methylglutaconyl-CoA (R04138, EC 6.4.1.4). Catalysed by 3-methylcrotonyl-CoA carboxylase beta subunit: F7R58_02475.
(S)-3-Hydroxy-3-methylglutaryl-CoA => Acetoacetate. (S)-3-Hydroxy-3-methylglutaryl-CoA <=> Acetyl-CoA + Acetoacetate (R01360, EC 4.1.3.4). Catalysed by hydroxymethylglutaryl-CoA lyase: F7R58_12315.
3-Methyl-2-oxobutanoic acid + Thiamin diphosphate => 2-Methyl-1-hydroxypropyl-ThPP. 3-Methyl-2-oxobutanoic acid + Thiamin diphosphate <=> 2-Methyl-1-hydroxypropyl-ThPP + CO2 (R07599, EC 1.2.4.4). Catalysed by 2-oxoisovalerate dehydrogenase E1 component: F7R58_03200.
2-Methyl-1-hydroxypropyl-ThPP + Enzyme N6-(lipoyl)lysine <=> [Dihydrolipoyllysine-residue (2-methylpropanoyl)transferase] S-(2-methylpropanoyl)dihydrolipoyllysine + Thiamin diphosphate (R07600, EC 1.2.4.4). Catalysed by 2-oxoisovalerate dehydrogenase E1 component: F7R58_03200.
(S)-3-Methyl-2-oxopentanoic acid + Thiamin diphosphate => 2-Methyl-1-hydroxybutyl-ThPP. (S)-3-Methyl-2-oxopentanoic acid + Thiamin diphosphate <=> 2-Methyl-1-hydroxybutyl-ThPP + CO2 (R07603, EC 1.2.4.4). Catalysed by 2-oxoisovalerate dehydrogenase E1 component: F7R58_03200.
Enzyme N6-(lipoyl)lysine + 2-Methyl-1-hydroxybutyl-ThPP => [Dihydrolipoyllysine-residue (2-methylpropanoyl)transferase] S-(2-methylbutanoyl)dihydrolipoyllysine + Thiamin diphosphate. 2-Methyl-1-hydroxybutyl-ThPP + Enzyme N6-(lipoyl)lysine <=> [Dihydrolipoyllysine-residue (2-methylpropanoyl)transferase] S-(2-methylbutanoyl)dihydrolipoyllysine + Thiamin diphosphate (R07604, EC 1.2.4.4). Catalysed by 2-oxoisovalerate dehydrogenase E1 component: F7R58_03200.
2-Methylacetoacetyl-CoA => Propanoyl-CoA + Acetyl-CoA. Propanoyl-CoA + Acetyl-CoA <=> CoA + 2-Methylacetoacetyl-CoA (R00927, EC 2.3.1.16). Catalysed by acetyl-CoA acyltransferase: F7R58_06360.
Acetyl-CoA <=> Acetoacetyl-CoA. 2 Acetyl-CoA <=> CoA + Acetoacetyl-CoA (R00238, EC 2.3.1.16, 2.3.1.9). Catalysed by acetyl-CoA C-acetyltransferase: F7R58_04640; acetyl-CoA acyltransferase: F7R58_06360.
(S)-Methylmalonate semialdehyde => Methylmalonate. (S)-Methylmalonate semialdehyde + NAD+ + H2O <=> Methylmalonate + NADH + H+ (R03869, EC 1.2.1.3). Catalysed by aldehyde dehydrogenase (NAD+): F7R58_06305.
Acetoacetate <=> Acetoacetyl-CoA. Succinyl-CoA + Acetoacetate <=> Succinate + Acetoacetyl-CoA (R00410, EC 2.8.3.5). Catalysed by 3-oxoacid CoA-transferase subunit A: F7R58_08150; 3-oxoacid CoA-transferase subunit B: F7R58_08140.
L-Valine <=> 3-Methyl-2-oxobutanoic acid. L-Valine + 2-Oxoglutarate <=> 3-Methyl-2-oxobutanoic acid + L-Glutamate (R01214, EC 2.6.1.42). Catalysed by branched-chain amino acid aminotransferase: F7R58_06540.
L-Isoleucine <=> (S)-3-Methyl-2-oxopentanoic acid. L-Isoleucine + 2-Oxoglutarate <=> (S)-3-Methyl-2-oxopentanoic acid + L-Glutamate (R02199, EC 2.6.1.42). Catalysed by branched-chain amino acid aminotransferase: F7R58_06540.

This pathway is Valine, leucine and isoleucine degradation - Chryseobacterium sp..
KEGG pathway chra00280
Class: Metabolism > Amino acid metabolism
